# Cationic antimicrobial peptide (CAMP) resistance - Marinobacter sp. MMG032
KEGG pathway mamm01503
Organism: Marinobacter sp. MMG032 (Prokaryotes > Bacteria > other Gammaproteobacteria > Marinobacter)
Genes are placed on KEGG's reference pathway by orthology. The organism may not use every step.
Only part of this genome's gene assignments is listed here.
Class: Human Diseases > Drug resistance: antimicrobial

Cationic antimicrobial peptides (CAMPs) play an important role in host defense against microbial infection and are key components of the innate immune response. These are found among all classes of life ranging from prokaryotes to humans. In addition to the natural peptides, thousands of synthetic variants have been produced. CAMPs weaken the integrity of the bacterial inner and outer membranes and subsequently kill bacterial cells. On the other hand, bacteria have developed a number of mechanisms against CAMPs. These resistance mechanisms include decreased affinity to CAMPs by substitution of anionic cell surface constituents with cationic molecules; biosynthesis and crosslinking of cell envelope components; external trapping mechanisms that bind or neutralize the CAMPs by direct secretion of proteins, or the release of CAMPs binding molecules from the host cell surface; membrane efflux pumps; and production of peptidases.

## Interactions and regulation (reference wiring, genes placed by orthology)
- ABNF92_12840 [acrA] binds ABNF92_10025 [acrB].
- lpxA activates KDO2-lipid A.

## Genes
- lpxA (ABNF92_03930): UDP-N-acetylglucosamine acyltransferase [K00677; EC 2.3.1.129]
- ABNF92_12840: efflux RND transporter periplasmic adaptor subunit [K03585]
- ABNF92_10025: efflux RND transporter permease subunit [K18138]
